Water-water cycle in an organism or community that the file does not name (part 40 of 43)
Subsystem of Model Exported from COBRA Toolbox (emilpaulitz/PCM), a genome-scale metabolic model of an organism or community that the file does not name. It holds 1219 reactions and 68 genes.

- 2 H2O, water [chloroplast] + 4 H+, proton [chloroplast] + 4 Photon [chloroplast] + 2 Plastoquinone-9 [chloroplast] + 0.00586738 prot_G00210 [chloroplast] + 0.00847227 prot_G00221 [chloroplast] + 0.0043989 prot_G00256 [chloroplast] + 0.00851752 prot_G00338 [chloroplast] + 0.00354605 prot_G00504 [chloroplast] + 0.00411388 prot_G00621 [chloroplast] + 0.00334461 prot_G00713 [chloroplast] + 0.0106049 prot_G00799 [chloroplast] + 0.00747528 prot_G01071 [chloroplast] + 0.0170967 prot_G01548 [chloroplast] + 0.0109669 prot_G01615 [chloroplast] + 0.0033811 prot_G01624 [chloroplast] + 0.00330264 prot_G01630 [chloroplast] + 0.0112498 prot_G01666 [chloroplast] + 0.0118793 prot_G01703 [chloroplast] + 0.00150243 prot_P56781 [chloroplast] + 0.0025454 prot_P56782 [chloroplast] + 0.00239724 prot_P56790 [chloroplast] + 0.00163125 prot_P60129 [chloroplast] + 0.00139477 prot_P61839 [chloroplast] + 0.00161446 prot_P62095 [chloroplast] + 0.00152104 prot_P62100 [chloroplast] + 0.00138054 prot_P62109 [chloroplast] + 0.00172321 prot_P62113 [chloroplast] => O2, oxygen [chloroplast] + 4 H+, proton [thylakoidLumen] + 2 Plastoquinol-9 [chloroplast]. photosystem II (EC 1.10.3.9), encoded by ATIshikawa_CG10140 and ATIshikawa_CG10200 and ATIshikawa_CG10210 and ATIshikawa_CG11170 and ATIshikawa_CG11190 and ATIshikawa_CG11460 and ATIshikawa_1G15610 and ATIshikawa_1G42930 and ATIshikawa_1G60460 and ATIshikawa_1G71010 and ATIshikawa_2G14360 and ATIshikawa_2G29790 and ATIshikawa_3G30240 and ATIshikawa_3G46160 and ATIshikawa_4G14180 and AtCg00070 and AtCg00080 and AtCg00220 and AtCg00300 and AtCg00550 and AtCg00560 and AtCg00570 and AtCg00690 and AtCg00700. KEGG R09503; MetaNetX MNXR112923.
- 2 H2O, water [chloroplast] + 4 H+, proton [chloroplast] + 4 Photon [chloroplast] + 2 Plastoquinone-9 [chloroplast] + 0.00586738 prot_G00210 [chloroplast] + 0.00847227 prot_G00221 [chloroplast] + 0.0043989 prot_G00256 [chloroplast] + 0.00851752 prot_G00338 [chloroplast] + 0.00354605 prot_G00504 [chloroplast] + 0.00411388 prot_G00621 [chloroplast] + 0.00334461 prot_G00713 [chloroplast] + 0.00721216 prot_G01132 [chloroplast] + 0.0106338 prot_G01526 [chloroplast] + 0.0033811 prot_G01571 [chloroplast] + 0.0118793 prot_G01573 [chloroplast] + 0.0254697 prot_G01602 [chloroplast] + 0.00330264 prot_G01630 [chloroplast] + 0.0170967 prot_G01661 [chloroplast] + 0.0112498 prot_G01666 [chloroplast] + 0.00150243 prot_P56781 [chloroplast] + 0.0025454 prot_P56782 [chloroplast] + 0.00239724 prot_P56790 [chloroplast] + 0.00163125 prot_P60129 [chloroplast] + 0.00139477 prot_P61839 [chloroplast] + 0.00161446 prot_P62095 [chloroplast] + 0.00152104 prot_P62100 [chloroplast] + 0.00138054 prot_P62109 [chloroplast] + 0.00172321 prot_P62113 [chloroplast] => O2, oxygen [chloroplast] + 4 H+, proton [thylakoidLumen] + 2 Plastoquinol-9 [chloroplast]. photosystem II (EC 1.10.3.9), encoded by ATIshikawa_CG10200 and ATIshikawa_CG10250 and ATIshikawa_CG10300 and ATIshikawa_CG11170 and ATIshikawa_CG11340 and ATIshikawa_CG11470 and ATIshikawa_1G15610 and ATIshikawa_1G42930 and ATIshikawa_1G60460 and ATIshikawa_1G71010 and ATIshikawa_2G14360 and ATIshikawa_2G29790 and ATIshikawa_3G30240 and ATIshikawa_4G28850 and ATIshikawa_5G64990 and AtCg00070 and AtCg00080 and AtCg00220 and AtCg00300 and AtCg00550 and AtCg00560 and AtCg00570 and AtCg00690 and AtCg00700. KEGG R09503; MetaNetX MNXR112923.
- 2 H2O, water [chloroplast] + 4 H+, proton [chloroplast] + 4 Photon [chloroplast] + 2 Plastoquinone-9 [chloroplast] + 0.00586738 prot_G00210 [chloroplast] + 0.00847227 prot_G00221 [chloroplast] + 0.0043989 prot_G00256 [chloroplast] + 0.00851752 prot_G00338 [chloroplast] + 0.00354605 prot_G00504 [chloroplast] + 0.00411388 prot_G00621 [chloroplast] + 0.00334461 prot_G00713 [chloroplast] + 0.0106049 prot_G00799 [chloroplast] + 0.00747528 prot_G01071 [chloroplast] + 0.0033811 prot_G01571 [chloroplast] + 0.0109669 prot_G01615 [chloroplast] + 0.00330264 prot_G01630 [chloroplast] + 0.0112498 prot_G01666 [chloroplast] + 0.0170967 prot_G01700 [chloroplast] + 0.0118793 prot_G01703 [chloroplast] + 0.00150243 prot_P56781 [chloroplast] + 0.0025454 prot_P56782 [chloroplast] + 0.00239724 prot_P56790 [chloroplast] + 0.00163125 prot_P60129 [chloroplast] + 0.00139477 prot_P61839 [chloroplast] + 0.00161446 prot_P62095 [chloroplast] + 0.00152104 prot_P62100 [chloroplast] + 0.00138054 prot_P62109 [chloroplast] + 0.00172321 prot_P62113 [chloroplast] => O2, oxygen [chloroplast] + 4 H+, proton [thylakoidLumen] + 2 Plastoquinol-9 [chloroplast]. photosystem II (EC 1.10.3.9), encoded by ATIshikawa_CG10140 and ATIshikawa_CG10200 and ATIshikawa_CG10210 and ATIshikawa_CG11170 and ATIshikawa_CG11180 and ATIshikawa_CG11470 and ATIshikawa_1G15610 and ATIshikawa_1G42930 and ATIshikawa_1G60460 and ATIshikawa_1G71010 and ATIshikawa_2G14360 and ATIshikawa_2G29790 and ATIshikawa_3G30240 and ATIshikawa_3G46160 and ATIshikawa_4G14180 and AtCg00070 and AtCg00080 and AtCg00220 and AtCg00300 and AtCg00550 and AtCg00560 and AtCg00570 and AtCg00690 and AtCg00700. KEGG R09503; MetaNetX MNXR112923.
- 2 H2O, water [chloroplast] + 4 H+, proton [chloroplast] + 4 Photon [chloroplast] + 2 Plastoquinone-9 [chloroplast] + 0.00586738 prot_G00210 [chloroplast] + 0.00847227 prot_G00221 [chloroplast] + 0.0043989 prot_G00256 [chloroplast] + 0.00851752 prot_G00338 [chloroplast] + 0.00354605 prot_G00504 [chloroplast] + 0.00411388 prot_G00621 [chloroplast] + 0.00334461 prot_G00713 [chloroplast] + 0.0106049 prot_G00799 [chloroplast] + 0.00747528 prot_G01071 [chloroplast] + 0.0118793 prot_G01577 [chloroplast] + 0.0254697 prot_G01602 [chloroplast] + 0.00330264 prot_G01630 [chloroplast] + 0.0170967 prot_G01661 [chloroplast] + 0.0112498 prot_G01666 [chloroplast] + 0.0033811 prot_G01706 [chloroplast] + 0.00150243 prot_P56781 [chloroplast] + 0.0025454 prot_P56782 [chloroplast] + 0.00239724 prot_P56790 [chloroplast] + 0.00163125 prot_P60129 [chloroplast] + 0.00139477 prot_P61839 [chloroplast] + 0.00161446 prot_P62095 [chloroplast] + 0.00152104 prot_P62100 [chloroplast] + 0.00138054 prot_P62109 [chloroplast] + 0.00172321 prot_P62113 [chloroplast] => O2, oxygen [chloroplast] + 4 H+, proton [thylakoidLumen] + 2 Plastoquinol-9 [chloroplast]. photosystem II (EC 1.10.3.9), encoded by ATIshikawa_CG10010 and ATIshikawa_CG10200 and ATIshikawa_CG10300 and ATIshikawa_CG11170 and ATIshikawa_CG11340 and ATIshikawa_CG11350 and ATIshikawa_1G15610 and ATIshikawa_1G42930 and ATIshikawa_1G60460 and ATIshikawa_1G71010 and ATIshikawa_2G14360 and ATIshikawa_2G29790 and ATIshikawa_3G30240 and ATIshikawa_3G46160 and ATIshikawa_4G14180 and AtCg00070 and AtCg00080 and AtCg00220 and AtCg00300 and AtCg00550 and AtCg00560 and AtCg00570 and AtCg00690 and AtCg00700. KEGG R09503; MetaNetX MNXR112923.
- 2 H2O, water [chloroplast] + 4 H+, proton [chloroplast] + 4 Photon [chloroplast] + 2 Plastoquinone-9 [chloroplast] + 0.00586738 prot_G00210 [chloroplast] + 0.00847227 prot_G00221 [chloroplast] + 0.0043989 prot_G00256 [chloroplast] + 0.00851752 prot_G00338 [chloroplast] + 0.00354605 prot_G00504 [chloroplast] + 0.00411388 prot_G00621 [chloroplast] + 0.00334461 prot_G00713 [chloroplast] + 0.0106049 prot_G00799 [chloroplast] + 0.00747528 prot_G01071 [chloroplast] + 0.0118793 prot_G01573 [chloroplast] + 0.0109669 prot_G01615 [chloroplast] + 0.0033811 prot_G01624 [chloroplast] + 0.00330264 prot_G01630 [chloroplast] + 0.0170967 prot_G01661 [chloroplast] + 0.0112498 prot_G01666 [chloroplast] + 0.00150243 prot_P56781 [chloroplast] + 0.0025454 prot_P56782 [chloroplast] + 0.00239724 prot_P56790 [chloroplast] + 0.00163125 prot_P60129 [chloroplast] + 0.00139477 prot_P61839 [chloroplast] + 0.00161446 prot_P62095 [chloroplast] + 0.00152104 prot_P62100 [chloroplast] + 0.00138054 prot_P62109 [chloroplast] + 0.00172321 prot_P62113 [chloroplast] => O2, oxygen [chloroplast] + 4 H+, proton [thylakoidLumen] + 2 Plastoquinol-9 [chloroplast]. photosystem II (EC 1.10.3.9), encoded by ATIshikawa_CG10200 and ATIshikawa_CG10210 and ATIshikawa_CG10250 and ATIshikawa_CG11170 and ATIshikawa_CG11190 and ATIshikawa_CG11340 and ATIshikawa_1G15610 and ATIshikawa_1G42930 and ATIshikawa_1G60460 and ATIshikawa_1G71010 and ATIshikawa_2G14360 and ATIshikawa_2G29790 and ATIshikawa_3G30240 and ATIshikawa_3G46160 and ATIshikawa_4G14180 and AtCg00070 and AtCg00080 and AtCg00220 and AtCg00300 and AtCg00550 and AtCg00560 and AtCg00570 and AtCg00690 and AtCg00700. KEGG R09503; MetaNetX MNXR112923.
- 2 H2O, water [chloroplast] + 4 H+, proton [chloroplast] + 4 Photon [chloroplast] + 2 Plastoquinone-9 [chloroplast] + 0.00586738 prot_G00210 [chloroplast] + 0.00847227 prot_G00221 [chloroplast] + 0.0043989 prot_G00256 [chloroplast] + 0.00851752 prot_G00338 [chloroplast] + 0.00354605 prot_G00504 [chloroplast] + 0.00411388 prot_G00621 [chloroplast] + 0.00334461 prot_G00713 [chloroplast] + 0.0106049 prot_G00799 [chloroplast] + 0.00747528 prot_G01071 [chloroplast] + 0.0118793 prot_G01573 [chloroplast] + 0.0109669 prot_G01615 [chloroplast] + 0.00330264 prot_G01630 [chloroplast] + 0.0112498 prot_G01666 [chloroplast] + 0.0170967 prot_G01700 [chloroplast] + 0.0033811 prot_G01706 [chloroplast] + 0.00150243 prot_P56781 [chloroplast] + 0.0025454 prot_P56782 [chloroplast] + 0.00239724 prot_P56790 [chloroplast] + 0.00163125 prot_P60129 [chloroplast] + 0.00139477 prot_P61839 [chloroplast] + 0.00161446 prot_P62095 [chloroplast] + 0.00152104 prot_P62100 [chloroplast] + 0.00138054 prot_P62109 [chloroplast] + 0.00172321 prot_P62113 [chloroplast] => O2, oxygen [chloroplast] + 4 H+, proton [thylakoidLumen] + 2 Plastoquinol-9 [chloroplast]. photosystem II (EC 1.10.3.9), encoded by ATIshikawa_CG10200 and ATIshikawa_CG10210 and ATIshikawa_CG10250 and ATIshikawa_CG11170 and ATIshikawa_CG11180 and ATIshikawa_CG11350 and ATIshikawa_1G15610 and ATIshikawa_1G42930 and ATIshikawa_1G60460 and ATIshikawa_1G71010 and ATIshikawa_2G14360 and ATIshikawa_2G29790 and ATIshikawa_3G30240 and ATIshikawa_3G46160 and ATIshikawa_4G14180 and AtCg00070 and AtCg00080 and AtCg00220 and AtCg00300 and AtCg00550 and AtCg00560 and AtCg00570 and AtCg00690 and AtCg00700. KEGG R09503; MetaNetX MNXR112923.
- 2 H2O, water [chloroplast] + 4 H+, proton [chloroplast] + 4 Photon [chloroplast] + 2 Plastoquinone-9 [chloroplast] + 0.00586738 prot_G00210 [chloroplast] + 0.00847227 prot_G00221 [chloroplast] + 0.0043989 prot_G00256 [chloroplast] + 0.00851752 prot_G00338 [chloroplast] + 0.00354605 prot_G00504 [chloroplast] + 0.00411388 prot_G00621 [chloroplast] + 0.00334461 prot_G00713 [chloroplast] + 0.0106049 prot_G00799 [chloroplast] + 0.00747528 prot_G01071 [chloroplast] + 0.0118793 prot_G01577 [chloroplast] + 0.0033811 prot_G01624 [chloroplast] + 0.00330264 prot_G01630 [chloroplast] + 0.0254391 prot_G01638 [chloroplast] + 0.0170967 prot_G01661 [chloroplast] + 0.0112498 prot_G01666 [chloroplast] + 0.00150243 prot_P56781 [chloroplast] + 0.0025454 prot_P56782 [chloroplast] + 0.00239724 prot_P56790 [chloroplast] + 0.00163125 prot_P60129 [chloroplast] + 0.00139477 prot_P61839 [chloroplast] + 0.00161446 prot_P62095 [chloroplast] + 0.00152104 prot_P62100 [chloroplast] + 0.00138054 prot_P62109 [chloroplast] + 0.00172321 prot_P62113 [chloroplast] => O2, oxygen [chloroplast] + 4 H+, proton [thylakoidLumen] + 2 Plastoquinol-9 [chloroplast]. photosystem II (EC 1.10.3.9), encoded by ATIshikawa_CG10010 and ATIshikawa_CG10200 and ATIshikawa_CG10440 and ATIshikawa_CG11170 and ATIshikawa_CG11190 and ATIshikawa_CG11340 and ATIshikawa_1G15610 and ATIshikawa_1G42930 and ATIshikawa_1G60460 and ATIshikawa_1G71010 and ATIshikawa_2G14360 and ATIshikawa_2G29790 and ATIshikawa_3G30240 and ATIshikawa_3G46160 and ATIshikawa_4G14180 and AtCg00070 and AtCg00080 and AtCg00220 and AtCg00300 and AtCg00550 and AtCg00560 and AtCg00570 and AtCg00690 and AtCg00700. KEGG R09503; MetaNetX MNXR112923.
- 2 H2O, water [chloroplast] + 4 H+, proton [chloroplast] + 4 Photon [chloroplast] + 2 Plastoquinone-9 [chloroplast] + 0.00586738 prot_G00210 [chloroplast] + 0.00847227 prot_G00221 [chloroplast] + 0.0043989 prot_G00256 [chloroplast] + 0.00851752 prot_G00338 [chloroplast] + 0.00354605 prot_G00504 [chloroplast] + 0.00411388 prot_G00621 [chloroplast] + 0.00334461 prot_G00713 [chloroplast] + 0.0106049 prot_G00799 [chloroplast] + 0.00747528 prot_G01071 [chloroplast] + 0.0118793 prot_G01577 [chloroplast] + 0.00330264 prot_G01630 [chloroplast] + 0.0254391 prot_G01638 [chloroplast] + 0.0112498 prot_G01666 [chloroplast] + 0.0170967 prot_G01700 [chloroplast] + 0.0033811 prot_G01706 [chloroplast] + 0.00150243 prot_P56781 [chloroplast] + 0.0025454 prot_P56782 [chloroplast] + 0.00239724 prot_P56790 [chloroplast] + 0.00163125 prot_P60129 [chloroplast] + 0.00139477 prot_P61839 [chloroplast] + 0.00161446 prot_P62095 [chloroplast] + 0.00152104 prot_P62100 [chloroplast] + 0.00138054 prot_P62109 [chloroplast] + 0.00172321 prot_P62113 [chloroplast] => O2, oxygen [chloroplast] + 4 H+, proton [thylakoidLumen] + 2 Plastoquinol-9 [chloroplast]. photosystem II (EC 1.10.3.9), encoded by ATIshikawa_CG10010 and ATIshikawa_CG10200 and ATIshikawa_CG10440 and ATIshikawa_CG11170 and ATIshikawa_CG11180 and ATIshikawa_CG11350 and ATIshikawa_1G15610 and ATIshikawa_1G42930 and ATIshikawa_1G60460 and ATIshikawa_1G71010 and ATIshikawa_2G14360 and ATIshikawa_2G29790 and ATIshikawa_3G30240 and ATIshikawa_3G46160 and ATIshikawa_4G14180 and AtCg00070 and AtCg00080 and AtCg00220 and AtCg00300 and AtCg00550 and AtCg00560 and AtCg00570 and AtCg00690 and AtCg00700. KEGG R09503; MetaNetX MNXR112923.
- 2 H2O, water [chloroplast] + 4 H+, proton [chloroplast] + 4 Photon [chloroplast] + 2 Plastoquinone-9 [chloroplast] + 0.00586738 prot_G00210 [chloroplast] + 0.00847227 prot_G00221 [chloroplast] + 0.0043989 prot_G00256 [chloroplast] + 0.00851752 prot_G00338 [chloroplast] + 0.00354605 prot_G00504 [chloroplast] + 0.00411388 prot_G00621 [chloroplast] + 0.00334461 prot_G00713 [chloroplast] + 0.0106049 prot_G00799 [chloroplast] + 0.00747528 prot_G01071 [chloroplast] + 0.0254697 prot_G01602 [chloroplast] + 0.0033811 prot_G01624 [chloroplast] + 0.00330264 prot_G01630 [chloroplast] + 0.0170967 prot_G01661 [chloroplast] + 0.0112498 prot_G01666 [chloroplast] + 0.0118793 prot_G01703 [chloroplast] + 0.00150243 prot_P56781 [chloroplast] + 0.0025454 prot_P56782 [chloroplast] + 0.00239724 prot_P56790 [chloroplast] + 0.00163125 prot_P60129 [chloroplast] + 0.00139477 prot_P61839 [chloroplast] + 0.00161446 prot_P62095 [chloroplast] + 0.00152104 prot_P62100 [chloroplast] + 0.00138054 prot_P62109 [chloroplast] + 0.00172321 prot_P62113 [chloroplast] => O2, oxygen [chloroplast] + 4 H+, proton [thylakoidLumen] + 2 Plastoquinol-9 [chloroplast]. photosystem II (EC 1.10.3.9), encoded by ATIshikawa_CG10140 and ATIshikawa_CG10200 and ATIshikawa_CG10300 and ATIshikawa_CG11170 and ATIshikawa_CG11190 and ATIshikawa_CG11340 and ATIshikawa_1G15610 and ATIshikawa_1G42930 and ATIshikawa_1G60460 and ATIshikawa_1G71010 and ATIshikawa_2G14360 and ATIshikawa_2G29790 and ATIshikawa_3G30240 and ATIshikawa_3G46160 and ATIshikawa_4G14180 and AtCg00070 and AtCg00080 and AtCg00220 and AtCg00300 and AtCg00550 and AtCg00560 and AtCg00570 and AtCg00690 and AtCg00700. KEGG R09503; MetaNetX MNXR112923.
- 2 H2O, water [chloroplast] + 4 H+, proton [chloroplast] + 4 Photon [chloroplast] + 2 Plastoquinone-9 [chloroplast] + 0.00586738 prot_G00210 [chloroplast] + 0.00847227 prot_G00221 [chloroplast] + 0.0043989 prot_G00256 [chloroplast] + 0.00851752 prot_G00338 [chloroplast] + 0.00354605 prot_G00504 [chloroplast] + 0.00411388 prot_G00621 [chloroplast] + 0.00334461 prot_G00713 [chloroplast] + 0.0106049 prot_G00799 [chloroplast] + 0.00747528 prot_G01071 [chloroplast] + 0.0254697 prot_G01602 [chloroplast] + 0.00330264 prot_G01630 [chloroplast] + 0.0112498 prot_G01666 [chloroplast] + 0.0170967 prot_G01700 [chloroplast] + 0.0118793 prot_G01703 [chloroplast] + 0.0033811 prot_G01706 [chloroplast] + 0.00150243 prot_P56781 [chloroplast] + 0.0025454 prot_P56782 [chloroplast] + 0.00239724 prot_P56790 [chloroplast] + 0.00163125 prot_P60129 [chloroplast] + 0.00139477 prot_P61839 [chloroplast] + 0.00161446 prot_P62095 [chloroplast] + 0.00152104 prot_P62100 [chloroplast] + 0.00138054 prot_P62109 [chloroplast] + 0.00172321 prot_P62113 [chloroplast] => O2, oxygen [chloroplast] + 4 H+, proton [thylakoidLumen] + 2 Plastoquinol-9 [chloroplast]. photosystem II (EC 1.10.3.9), encoded by ATIshikawa_CG10140 and ATIshikawa_CG10200 and ATIshikawa_CG10300 and ATIshikawa_CG11170 and ATIshikawa_CG11180 and ATIshikawa_CG11350 and ATIshikawa_1G15610 and ATIshikawa_1G42930 and ATIshikawa_1G60460 and ATIshikawa_1G71010 and ATIshikawa_2G14360 and ATIshikawa_2G29790 and ATIshikawa_3G30240 and ATIshikawa_3G46160 and ATIshikawa_4G14180 and AtCg00070 and AtCg00080 and AtCg00220 and AtCg00300 and AtCg00550 and AtCg00560 and AtCg00570 and AtCg00690 and AtCg00700. KEGG R09503; MetaNetX MNXR112923.
- 2 H2O, water [chloroplast] + 4 H+, proton [chloroplast] + 4 Photon [chloroplast] + 2 Plastoquinone-9 [chloroplast] + 0.00586738 prot_G00210 [chloroplast] + 0.00847227 prot_G00221 [chloroplast] + 0.0043989 prot_G00256 [chloroplast] + 0.00851752 prot_G00338 [chloroplast] + 0.00354605 prot_G00504 [chloroplast] + 0.00411388 prot_G00621 [chloroplast] + 0.00334461 prot_G00713 [chloroplast] + 0.0106049 prot_G00799 [chloroplast] + 0.00747528 prot_G01071 [chloroplast] + 0.0170967 prot_G01548 [chloroplast] + 0.0118793 prot_G01577 [chloroplast] + 0.0254697 prot_G01602 [chloroplast] + 0.0033811 prot_G01624 [chloroplast] + 0.00330264 prot_G01630 [chloroplast] + 0.0112498 prot_G01666 [chloroplast] + 0.00150243 prot_P56781 [chloroplast] + 0.0025454 prot_P56782 [chloroplast] + 0.00239724 prot_P56790 [chloroplast] + 0.00163125 prot_P60129 [chloroplast] + 0.00139477 prot_P61839 [chloroplast] + 0.00161446 prot_P62095 [chloroplast] + 0.00152104 prot_P62100 [chloroplast] + 0.00138054 prot_P62109 [chloroplast] + 0.00172321 prot_P62113 [chloroplast] => O2, oxygen [chloroplast] + 4 H+, proton [thylakoidLumen] + 2 Plastoquinol-9 [chloroplast]. photosystem II (EC 1.10.3.9), encoded by ATIshikawa_CG10010 and ATIshikawa_CG10200 and ATIshikawa_CG10300 and ATIshikawa_CG11170 and ATIshikawa_CG11190 and ATIshikawa_CG11460 and ATIshikawa_1G15610 and ATIshikawa_1G42930 and ATIshikawa_1G60460 and ATIshikawa_1G71010 and ATIshikawa_2G14360 and ATIshikawa_2G29790 and ATIshikawa_3G30240 and ATIshikawa_3G46160 and ATIshikawa_4G14180 and AtCg00070 and AtCg00080 and AtCg00220 and AtCg00300 and AtCg00550 and AtCg00560 and AtCg00570 and AtCg00690 and AtCg00700. KEGG R09503; MetaNetX MNXR112923.
- 2 H2O, water [chloroplast] + 4 H+, proton [chloroplast] + 4 Photon [chloroplast] + 2 Plastoquinone-9 [chloroplast] + 0.00586738 prot_G00210 [chloroplast] + 0.00847227 prot_G00221 [chloroplast] + 0.0043989 prot_G00256 [chloroplast] + 0.00851752 prot_G00338 [chloroplast] + 0.00354605 prot_G00504 [chloroplast] + 0.00411388 prot_G00621 [chloroplast] + 0.00334461 prot_G00713 [chloroplast] + 0.0106049 prot_G00799 [chloroplast] + 0.00747528 prot_G01071 [chloroplast] + 0.0033811 prot_G01571 [chloroplast] + 0.0118793 prot_G01577 [chloroplast] + 0.0254697 prot_G01602 [chloroplast] + 0.00330264 prot_G01630 [chloroplast] + 0.0112498 prot_G01666 [chloroplast] + 0.0170967 prot_G01700 [chloroplast] + 0.00150243 prot_P56781 [chloroplast] + 0.0025454 prot_P56782 [chloroplast] + 0.00239724 prot_P56790 [chloroplast] + 0.00163125 prot_P60129 [chloroplast] + 0.00139477 prot_P61839 [chloroplast] + 0.00161446 prot_P62095 [chloroplast] + 0.00152104 prot_P62100 [chloroplast] + 0.00138054 prot_P62109 [chloroplast] + 0.00172321 prot_P62113 [chloroplast] => O2, oxygen [chloroplast] + 4 H+, proton [thylakoidLumen] + 2 Plastoquinol-9 [chloroplast]. photosystem II (EC 1.10.3.9), encoded by ATIshikawa_CG10010 and ATIshikawa_CG10200 and ATIshikawa_CG10300 and ATIshikawa_CG11170 and ATIshikawa_CG11180 and ATIshikawa_CG11470 and ATIshikawa_1G15610 and ATIshikawa_1G42930 and ATIshikawa_1G60460 and ATIshikawa_1G71010 and ATIshikawa_2G14360 and ATIshikawa_2G29790 and ATIshikawa_3G30240 and ATIshikawa_3G46160 and ATIshikawa_4G14180 and AtCg00070 and AtCg00080 and AtCg00220 and AtCg00300 and AtCg00550 and AtCg00560 and AtCg00570 and AtCg00690 and AtCg00700. KEGG R09503; MetaNetX MNXR112923.
- 2 H2O, water [chloroplast] + 4 H+, proton [chloroplast] + 4 Photon [chloroplast] + 2 Plastoquinone-9 [chloroplast] + 0.00586738 prot_G00210 [chloroplast] + 0.00847227 prot_G00221 [chloroplast] + 0.0043989 prot_G00256 [chloroplast] + 0.00851752 prot_G00338 [chloroplast] + 0.00354605 prot_G00504 [chloroplast] + 0.00411388 prot_G00621 [chloroplast] + 0.00334461 prot_G00713 [chloroplast] + 0.00721216 prot_G01132 [chloroplast] + 0.0106338 prot_G01526 [chloroplast] + 0.0170967 prot_G01548 [chloroplast] + 0.0118793 prot_G01573 [chloroplast] + 0.0033811 prot_G01624 [chloroplast] + 0.00330264 prot_G01630 [chloroplast] + 0.0254391 prot_G01638 [chloroplast] + 0.0112498 prot_G01666 [chloroplast] + 0.00150243 prot_P56781 [chloroplast] + 0.0025454 prot_P56782 [chloroplast] + 0.00239724 prot_P56790 [chloroplast] + 0.00163125 prot_P60129 [chloroplast] + 0.00139477 prot_P61839 [chloroplast] + 0.00161446 prot_P62095 [chloroplast] + 0.00152104 prot_P62100 [chloroplast] + 0.00138054 prot_P62109 [chloroplast] + 0.00172321 prot_P62113 [chloroplast] => O2, oxygen [chloroplast] + 4 H+, proton [thylakoidLumen] + 2 Plastoquinol-9 [chloroplast]. photosystem II (EC 1.10.3.9), encoded by ATIshikawa_CG10200 and ATIshikawa_CG10250 and ATIshikawa_CG10440 and ATIshikawa_CG11170 and ATIshikawa_CG11190 and ATIshikawa_CG11460 and ATIshikawa_1G15610 and ATIshikawa_1G42930 and ATIshikawa_1G60460 and ATIshikawa_1G71010 and ATIshikawa_2G14360 and ATIshikawa_2G29790 and ATIshikawa_3G30240 and ATIshikawa_4G28850 and ATIshikawa_5G64990 and AtCg00070 and AtCg00080 and AtCg00220 and AtCg00300 and AtCg00550 and AtCg00560 and AtCg00570 and AtCg00690 and AtCg00700. KEGG R09503; MetaNetX MNXR112923.
- 2 H2O, water [chloroplast] + 4 H+, proton [chloroplast] + 4 Photon [chloroplast] + 2 Plastoquinone-9 [chloroplast] + 0.00586738 prot_G00210 [chloroplast] + 0.00847227 prot_G00221 [chloroplast] + 0.0043989 prot_G00256 [chloroplast] + 0.00851752 prot_G00338 [chloroplast] + 0.00354605 prot_G00504 [chloroplast] + 0.00411388 prot_G00621 [chloroplast] + 0.00334461 prot_G00713 [chloroplast] + 0.0106049 prot_G00799 [chloroplast] + 0.00747528 prot_G01071 [chloroplast] + 0.0033811 prot_G01624 [chloroplast] + 0.00330264 prot_G01630 [chloroplast] + 0.0254391 prot_G01638 [chloroplast] + 0.0112498 prot_G01666 [chloroplast] + 0.0170967 prot_G01700 [chloroplast] + 0.0118793 prot_G01703 [chloroplast] + 0.00150243 prot_P56781 [chloroplast] + 0.0025454 prot_P56782 [chloroplast] + 0.00239724 prot_P56790 [chloroplast] + 0.00163125 prot_P60129 [chloroplast] + 0.00139477 prot_P61839 [chloroplast] + 0.00161446 prot_P62095 [chloroplast] + 0.00152104 prot_P62100 [chloroplast] + 0.00138054 prot_P62109 [chloroplast] + 0.00172321 prot_P62113 [chloroplast] => O2, oxygen [chloroplast] + 4 H+, proton [thylakoidLumen] + 2 Plastoquinol-9 [chloroplast]. photosystem II (EC 1.10.3.9), encoded by ATIshikawa_CG10140 and ATIshikawa_CG10200 and ATIshikawa_CG10440 and ATIshikawa_CG11170 and ATIshikawa_CG11180 and ATIshikawa_CG11190 and ATIshikawa_1G15610 and ATIshikawa_1G42930 and ATIshikawa_1G60460 and ATIshikawa_1G71010 and ATIshikawa_2G14360 and ATIshikawa_2G29790 and ATIshikawa_3G30240 and ATIshikawa_3G46160 and ATIshikawa_4G14180 and AtCg00070 and AtCg00080 and AtCg00220 and AtCg00300 and AtCg00550 and AtCg00560 and AtCg00570 and AtCg00690 and AtCg00700. KEGG R09503; MetaNetX MNXR112923.
- 2 H2O, water [chloroplast] + 4 H+, proton [chloroplast] + 4 Photon [chloroplast] + 2 Plastoquinone-9 [chloroplast] + 0.00586738 prot_G00210 [chloroplast] + 0.00847227 prot_G00221 [chloroplast] + 0.0043989 prot_G00256 [chloroplast] + 0.00851752 prot_G00338 [chloroplast] + 0.00354605 prot_G00504 [chloroplast] + 0.00411388 prot_G00621 [chloroplast] + 0.00334461 prot_G00713 [chloroplast] + 0.0106049 prot_G00799 [chloroplast] + 0.00747528 prot_G01071 [chloroplast] + 0.0118793 prot_G01573 [chloroplast] + 0.0254697 prot_G01602 [chloroplast] + 0.0033811 prot_G01624 [chloroplast] + 0.00330264 prot_G01630 [chloroplast] + 0.0112498 prot_G01666 [chloroplast] + 0.0170967 prot_G01700 [chloroplast] + 0.00150243 prot_P56781 [chloroplast] + 0.0025454 prot_P56782 [chloroplast] + 0.00239724 prot_P56790 [chloroplast] + 0.00163125 prot_P60129 [chloroplast] + 0.00139477 prot_P61839 [chloroplast] + 0.00161446 prot_P62095 [chloroplast] + 0.00152104 prot_P62100 [chloroplast] + 0.00138054 prot_P62109 [chloroplast] + 0.00172321 prot_P62113 [chloroplast] => O2, oxygen [chloroplast] + 4 H+, proton [thylakoidLumen] + 2 Plastoquinol-9 [chloroplast]. photosystem II (EC 1.10.3.9), encoded by ATIshikawa_CG10200 and ATIshikawa_CG10250 and ATIshikawa_CG10300 and ATIshikawa_CG11170 and ATIshikawa_CG11180 and ATIshikawa_CG11190 and ATIshikawa_1G15610 and ATIshikawa_1G42930 and ATIshikawa_1G60460 and ATIshikawa_1G71010 and ATIshikawa_2G14360 and ATIshikawa_2G29790 and ATIshikawa_3G30240 and ATIshikawa_3G46160 and ATIshikawa_4G14180 and AtCg00070 and AtCg00080 and AtCg00220 and AtCg00300 and AtCg00550 and AtCg00560 and AtCg00570 and AtCg00690 and AtCg00700. KEGG R09503; MetaNetX MNXR112923.
- 2 H2O, water [chloroplast] + 4 H+, proton [chloroplast] + 4 Photon [chloroplast] + 2 Plastoquinone-9 [chloroplast] + 0.00586738 prot_G00210 [chloroplast] + 0.00847227 prot_G00221 [chloroplast] + 0.0043989 prot_G00256 [chloroplast] + 0.00851752 prot_G00338 [chloroplast] + 0.00354605 prot_G00504 [chloroplast] + 0.00411388 prot_G00621 [chloroplast] + 0.00334461 prot_G00713 [chloroplast] + 0.0106049 prot_G00799 [chloroplast] + 0.00747528 prot_G01071 [chloroplast] + 0.0118793 prot_G01577 [chloroplast] + 0.0109669 prot_G01615 [chloroplast] + 0.00330264 prot_G01630 [chloroplast] + 0.0170967 prot_G01661 [chloroplast] + 0.0112498 prot_G01666 [chloroplast] + 0.0033811 prot_G01706 [chloroplast] + 0.00150243 prot_P56781 [chloroplast] + 0.0025454 prot_P56782 [chloroplast] + 0.00239724 prot_P56790 [chloroplast] + 0.00163125 prot_P60129 [chloroplast] + 0.00139477 prot_P61839 [chloroplast] + 0.00161446 prot_P62095 [chloroplast] + 0.00152104 prot_P62100 [chloroplast] + 0.00138054 prot_P62109 [chloroplast] + 0.00172321 prot_P62113 [chloroplast] => O2, oxygen [chloroplast] + 4 H+, proton [thylakoidLumen] + 2 Plastoquinol-9 [chloroplast]. photosystem II (EC 1.10.3.9), encoded by ATIshikawa_CG10010 and ATIshikawa_CG10200 and ATIshikawa_CG10210 and ATIshikawa_CG11170 and ATIshikawa_CG11340 and ATIshikawa_CG11350 and ATIshikawa_1G15610 and ATIshikawa_1G42930 and ATIshikawa_1G60460 and ATIshikawa_1G71010 and ATIshikawa_2G14360 and ATIshikawa_2G29790 and ATIshikawa_3G30240 and ATIshikawa_3G46160 and ATIshikawa_4G14180 and AtCg00070 and AtCg00080 and AtCg00220 and AtCg00300 and AtCg00550 and AtCg00560 and AtCg00570 and AtCg00690 and AtCg00700. KEGG R09503; MetaNetX MNXR112923.
- 2 H2O, water [chloroplast] + 4 H+, proton [chloroplast] + 4 Photon [chloroplast] + 2 Plastoquinone-9 [chloroplast] + 0.00586738 prot_G00210 [chloroplast] + 0.00847227 prot_G00221 [chloroplast] + 0.0043989 prot_G00256 [chloroplast] + 0.00851752 prot_G00338 [chloroplast] + 0.00354605 prot_G00504 [chloroplast] + 0.00411388 prot_G00621 [chloroplast] + 0.00334461 prot_G00713 [chloroplast] + 0.0106049 prot_G00799 [chloroplast] + 0.00747528 prot_G01071 [chloroplast] + 0.0118793 prot_G01577 [chloroplast] + 0.0033811 prot_G01624 [chloroplast] + 0.00330264 prot_G01630 [chloroplast] + 0.0112498 prot_G01666 [chloroplast] + 0.0170967 prot_G01700 [chloroplast] + 0.0254697 prot_G01707 [chloroplast] + 0.00150243 prot_P56781 [chloroplast] + 0.0025454 prot_P56782 [chloroplast] + 0.00239724 prot_P56790 [chloroplast] + 0.00163125 prot_P60129 [chloroplast] + 0.00139477 prot_P61839 [chloroplast] + 0.00161446 prot_P62095 [chloroplast] + 0.00152104 prot_P62100 [chloroplast] + 0.00138054 prot_P62109 [chloroplast] + 0.00172321 prot_P62113 [chloroplast] => O2, oxygen [chloroplast] + 4 H+, proton [thylakoidLumen] + 2 Plastoquinol-9 [chloroplast]. photosystem II (EC 1.10.3.9), encoded by ATIshikawa_CG10010 and ATIshikawa_CG10200 and ATIshikawa_CG10510 and ATIshikawa_CG11170 and ATIshikawa_CG11180 and ATIshikawa_CG11190 and ATIshikawa_1G15610 and ATIshikawa_1G42930 and ATIshikawa_1G60460 and ATIshikawa_1G71010 and ATIshikawa_2G14360 and ATIshikawa_2G29790 and ATIshikawa_3G30240 and ATIshikawa_3G46160 and ATIshikawa_4G14180 and AtCg00070 and AtCg00080 and AtCg00220 and AtCg00300 and AtCg00550 and AtCg00560 and AtCg00570 and AtCg00690 and AtCg00700. KEGG R09503; MetaNetX MNXR112923.
- 2 H2O, water [chloroplast] + 4 H+, proton [chloroplast] + 4 Photon [chloroplast] + 2 Plastoquinone-9 [chloroplast] + 0.00586738 prot_G00210 [chloroplast] + 0.00847227 prot_G00221 [chloroplast] + 0.0043989 prot_G00256 [chloroplast] + 0.00851752 prot_G00338 [chloroplast] + 0.00354605 prot_G00504 [chloroplast] + 0.00411388 prot_G00621 [chloroplast] + 0.00334461 prot_G00713 [chloroplast] + 0.0106049 prot_G00799 [chloroplast] + 0.00747528 prot_G01071 [chloroplast] + 0.0109669 prot_G01615 [chloroplast] + 0.0033811 prot_G01624 [chloroplast] + 0.00330264 prot_G01630 [chloroplast] + 0.0170967 prot_G01661 [chloroplast] + 0.0112498 prot_G01666 [chloroplast] + 0.0118793 prot_G01703 [chloroplast] + 0.00150243 prot_P56781 [chloroplast] + 0.0025454 prot_P56782 [chloroplast] + 0.00239724 prot_P56790 [chloroplast] + 0.00163125 prot_P60129 [chloroplast] + 0.00139477 prot_P61839 [chloroplast] + 0.00161446 prot_P62095 [chloroplast] + 0.00152104 prot_P62100 [chloroplast] + 0.00138054 prot_P62109 [chloroplast] + 0.00172321 prot_P62113 [chloroplast] => O2, oxygen [chloroplast] + 4 H+, proton [thylakoidLumen] + 2 Plastoquinol-9 [chloroplast]. photosystem II (EC 1.10.3.9), encoded by ATIshikawa_CG10140 and ATIshikawa_CG10200 and ATIshikawa_CG10210 and ATIshikawa_CG11170 and ATIshikawa_CG11190 and ATIshikawa_CG11340 and ATIshikawa_1G15610 and ATIshikawa_1G42930 and ATIshikawa_1G60460 and ATIshikawa_1G71010 and ATIshikawa_2G14360 and ATIshikawa_2G29790 and ATIshikawa_3G30240 and ATIshikawa_3G46160 and ATIshikawa_4G14180 and AtCg00070 and AtCg00080 and AtCg00220 and AtCg00300 and AtCg00550 and AtCg00560 and AtCg00570 and AtCg00690 and AtCg00700. KEGG R09503; MetaNetX MNXR112923.
- 2 H2O, water [chloroplast] + 4 H+, proton [chloroplast] + 4 Photon [chloroplast] + 2 Plastoquinone-9 [chloroplast] + 0.00586738 prot_G00210 [chloroplast] + 0.00847227 prot_G00221 [chloroplast] + 0.0043989 prot_G00256 [chloroplast] + 0.00851752 prot_G00338 [chloroplast] + 0.00354605 prot_G00504 [chloroplast] + 0.00411388 prot_G00621 [chloroplast] + 0.00334461 prot_G00713 [chloroplast] + 0.0106049 prot_G00799 [chloroplast] + 0.00747528 prot_G01071 [chloroplast] + 0.0109669 prot_G01615 [chloroplast] + 0.00330264 prot_G01630 [chloroplast] + 0.0112498 prot_G01666 [chloroplast] + 0.0170967 prot_G01700 [chloroplast] + 0.0118793 prot_G01703 [chloroplast] + 0.0033811 prot_G01706 [chloroplast] + 0.00150243 prot_P56781 [chloroplast] + 0.0025454 prot_P56782 [chloroplast] + 0.00239724 prot_P56790 [chloroplast] + 0.00163125 prot_P60129 [chloroplast] + 0.00139477 prot_P61839 [chloroplast] + 0.00161446 prot_P62095 [chloroplast] + 0.00152104 prot_P62100 [chloroplast] + 0.00138054 prot_P62109 [chloroplast] + 0.00172321 prot_P62113 [chloroplast] => O2, oxygen [chloroplast] + 4 H+, proton [thylakoidLumen] + 2 Plastoquinol-9 [chloroplast]. photosystem II (EC 1.10.3.9), encoded by ATIshikawa_CG10140 and ATIshikawa_CG10200 and ATIshikawa_CG10210 and ATIshikawa_CG11170 and ATIshikawa_CG11180 and ATIshikawa_CG11350 and ATIshikawa_1G15610 and ATIshikawa_1G42930 and ATIshikawa_1G60460 and ATIshikawa_1G71010 and ATIshikawa_2G14360 and ATIshikawa_2G29790 and ATIshikawa_3G30240 and ATIshikawa_3G46160 and ATIshikawa_4G14180 and AtCg00070 and AtCg00080 and AtCg00220 and AtCg00300 and AtCg00550 and AtCg00560 and AtCg00570 and AtCg00690 and AtCg00700. KEGG R09503; MetaNetX MNXR112923.
- 2 H2O, water [chloroplast] + 4 H+, proton [chloroplast] + 4 Photon [chloroplast] + 2 Plastoquinone-9 [chloroplast] + 0.00586738 prot_G00210 [chloroplast] + 0.00847227 prot_G00221 [chloroplast] + 0.0043989 prot_G00256 [chloroplast] + 0.00851752 prot_G00338 [chloroplast] + 0.00354605 prot_G00504 [chloroplast] + 0.00411388 prot_G00621 [chloroplast] + 0.00334461 prot_G00713 [chloroplast] + 0.0106049 prot_G00799 [chloroplast] + 0.00747528 prot_G01071 [chloroplast] + 0.0170967 prot_G01548 [chloroplast] + 0.0118793 prot_G01577 [chloroplast] + 0.0109669 prot_G01615 [chloroplast] + 0.0033811 prot_G01624 [chloroplast] + 0.00330264 prot_G01630 [chloroplast] + 0.0112498 prot_G01666 [chloroplast] + 0.00150243 prot_P56781 [chloroplast] + 0.0025454 prot_P56782 [chloroplast] + 0.00239724 prot_P56790 [chloroplast] + 0.00163125 prot_P60129 [chloroplast] + 0.00139477 prot_P61839 [chloroplast] + 0.00161446 prot_P62095 [chloroplast] + 0.00152104 prot_P62100 [chloroplast] + 0.00138054 prot_P62109 [chloroplast] + 0.00172321 prot_P62113 [chloroplast] => O2, oxygen [chloroplast] + 4 H+, proton [thylakoidLumen] + 2 Plastoquinol-9 [chloroplast]. photosystem II (EC 1.10.3.9), encoded by ATIshikawa_CG10010 and ATIshikawa_CG10200 and ATIshikawa_CG10210 and ATIshikawa_CG11170 and ATIshikawa_CG11190 and ATIshikawa_CG11460 and ATIshikawa_1G15610 and ATIshikawa_1G42930 and ATIshikawa_1G60460 and ATIshikawa_1G71010 and ATIshikawa_2G14360 and ATIshikawa_2G29790 and ATIshikawa_3G30240 and ATIshikawa_3G46160 and ATIshikawa_4G14180 and AtCg00070 and AtCg00080 and AtCg00220 and AtCg00300 and AtCg00550 and AtCg00560 and AtCg00570 and AtCg00690 and AtCg00700. KEGG R09503; MetaNetX MNXR112923.
- 2 H2O, water [chloroplast] + 4 H+, proton [chloroplast] + 4 Photon [chloroplast] + 2 Plastoquinone-9 [chloroplast] + 0.00586738 prot_G00210 [chloroplast] + 0.00847227 prot_G00221 [chloroplast] + 0.0043989 prot_G00256 [chloroplast] + 0.00851752 prot_G00338 [chloroplast] + 0.00354605 prot_G00504 [chloroplast] + 0.00411388 prot_G00621 [chloroplast] + 0.00334461 prot_G00713 [chloroplast] + 0.0106049 prot_G00799 [chloroplast] + 0.00747528 prot_G01071 [chloroplast] + 0.0033811 prot_G01571 [chloroplast] + 0.0118793 prot_G01577 [chloroplast] + 0.0109669 prot_G01615 [chloroplast] + 0.00330264 prot_G01630 [chloroplast] + 0.0112498 prot_G01666 [chloroplast] + 0.0170967 prot_G01700 [chloroplast] + 0.00150243 prot_P56781 [chloroplast] + 0.0025454 prot_P56782 [chloroplast] + 0.00239724 prot_P56790 [chloroplast] + 0.00163125 prot_P60129 [chloroplast] + 0.00139477 prot_P61839 [chloroplast] + 0.00161446 prot_P62095 [chloroplast] + 0.00152104 prot_P62100 [chloroplast] + 0.00138054 prot_P62109 [chloroplast] + 0.00172321 prot_P62113 [chloroplast] => O2, oxygen [chloroplast] + 4 H+, proton [thylakoidLumen] + 2 Plastoquinol-9 [chloroplast]. photosystem II (EC 1.10.3.9), encoded by ATIshikawa_CG10010 and ATIshikawa_CG10200 and ATIshikawa_CG10210 and ATIshikawa_CG11170 and ATIshikawa_CG11180 and ATIshikawa_CG11470 and ATIshikawa_1G15610 and ATIshikawa_1G42930 and ATIshikawa_1G60460 and ATIshikawa_1G71010 and ATIshikawa_2G14360 and ATIshikawa_2G29790 and ATIshikawa_3G30240 and ATIshikawa_3G46160 and ATIshikawa_4G14180 and AtCg00070 and AtCg00080 and AtCg00220 and AtCg00300 and AtCg00550 and AtCg00560 and AtCg00570 and AtCg00690 and AtCg00700. KEGG R09503; MetaNetX MNXR112923.
- 2 H2O, water [chloroplast] + 4 H+, proton [chloroplast] + 4 Photon [chloroplast] + 2 Plastoquinone-9 [chloroplast] + 0.00586738 prot_G00210 [chloroplast] + 0.00847227 prot_G00221 [chloroplast] + 0.0043989 prot_G00256 [chloroplast] + 0.00851752 prot_G00338 [chloroplast] + 0.00354605 prot_G00504 [chloroplast] + 0.00411388 prot_G00621 [chloroplast] + 0.00334461 prot_G00713 [chloroplast] + 0.0106049 prot_G00799 [chloroplast] + 0.00747528 prot_G01071 [chloroplast] + 0.0118793 prot_G01577 [chloroplast] + 0.0254697 prot_G01602 [chloroplast] + 0.0033811 prot_G01624 [chloroplast] + 0.00330264 prot_G01630 [chloroplast] + 0.0170967 prot_G01661 [chloroplast] + 0.0112498 prot_G01666 [chloroplast] + 0.00150243 prot_P56781 [chloroplast] + 0.0025454 prot_P56782 [chloroplast] + 0.00239724 prot_P56790 [chloroplast] + 0.00163125 prot_P60129 [chloroplast] + 0.00139477 prot_P61839 [chloroplast] + 0.00161446 prot_P62095 [chloroplast] + 0.00152104 prot_P62100 [chloroplast] + 0.00138054 prot_P62109 [chloroplast] + 0.00172321 prot_P62113 [chloroplast] => O2, oxygen [chloroplast] + 4 H+, proton [thylakoidLumen] + 2 Plastoquinol-9 [chloroplast]. photosystem II (EC 1.10.3.9), encoded by ATIshikawa_CG10010 and ATIshikawa_CG10200 and ATIshikawa_CG10300 and ATIshikawa_CG11170 and ATIshikawa_CG11190 and ATIshikawa_CG11340 and ATIshikawa_1G15610 and ATIshikawa_1G42930 and ATIshikawa_1G60460 and ATIshikawa_1G71010 and ATIshikawa_2G14360 and ATIshikawa_2G29790 and ATIshikawa_3G30240 and ATIshikawa_3G46160 and ATIshikawa_4G14180 and AtCg00070 and AtCg00080 and AtCg00220 and AtCg00300 and AtCg00550 and AtCg00560 and AtCg00570 and AtCg00690 and AtCg00700. KEGG R09503; MetaNetX MNXR112923.